Cardiolipin Biosynthesis CL(11:0/14:0/15:0/24:0) (SMP0183970)

Organism: Homo sapiens
Category: Metabolite Pathway / Metabolic

Summary:
Cardiolipin (CL) is an important component of the inner mitochondrial membrane where it constitutes about 20% of the total lipid composition. It is essential for the optimal function of numerous enzymes that are involved in mitochondrial energy metabolism (Wikipedia). Cardiolipin biosynthesis occurs mainly in the mitochondria, but there also exists an alternative synthesis route for CDP-diacylglycerol that takes place in the endoplasmic reticulum. This second route may supplement this pathway. All membrane-localized enzymes are coloured dark green in the image. First, dihydroxyacetone phosphate (or glycerone phosphate) from glycolysis is used by the cytosolic enzyme glycerol-3-phosphate dehydrogenase [NAD(+)] to synthesize sn-glycerol 3-phosphate. Second, the mitochondrial outer membrane enzyme glycerol-3-phosphate acyltransferase esterifies an acyl-group to the sn-1 position of sn-glycerol 3-phosphate to form 1-acyl-sn-glycerol 3-phosphate (lysophosphatidic acid or LPA). Third, the enzyme 1-acyl-sn-glycerol-3-phosphate acyltransferase converts LPA into phosphatidic acid (PA or 1,2-diacyl-sn-glycerol 3-phosphate) by esterifying an acyl-group to the sn-2 position of the glycerol backbone. PA is then transferred to the inner mitochondrial membrane to continue cardiolipin synthesis. Fourth, magnesium-dependent phosphatidate cytidylyltransferase catalyzes the conversion of PA into CDP-diacylglycerol. Fifth, CDP-diacylglycerol--glycerol-3-phosphate 3-phosphatidyltransferase synthesizes phosphatidylglycerophosphate (PGP). Sixth, phosphatidylglycerophosphatase and protein-tyrosine phosphatase dephosphorylates PGP to form phosphatidylglycerol (PG). Last, cardiolipin synthase catalyzes the synthesis of cardiolipin by transferring a phosphatidyl group from a second CDP-diacylglycerol to PG. It requires a divalent metal cation cofactor.

Reactions among these elements:
1. Dihydroxyacetone phosphate + NADH => Glycerol 3-phosphate + NAD; enzyme: Glycerol-3-phosphate dehydrogenase [NAD(+)], cytoplasmic (GPD1)

Proteins:
Glycerol-3-phosphate dehydrogenase [NAD(+)], cytoplasmic (GPD1, P21695); 1-Acyl-sn-glycerol-3-phosphate acyltransferase epsilon (AGPAT5, Q9NUQ2); Phosphatidate cytidylyltransferase 2 (CDS2, O95674); CDP-diacylglycerol--glycerol-3-phosphate 3-phosphatidyltransferase, mitochondrial (PGS1, Q32NB8); Phosphatidylglycerophosphatase and protein-tyrosine phosphatase 1 (PTPMT1, Q8WUK0); Cardiolipin synthase (CRLS1, Q9UJA2); Glycerol-3-phosphate acyltransferase

Genes in the diagram:
GPAM

Metabolites:
CDP-DG(15:0/24:0); Coenzyme A; Cytidine monophosphate; Cytidine triphosphate; Dihydroxyacetone phosphate; Glycerol 3-phosphate; Hydrogen Ion; NAD; NADH; PG(16:0/16:0); Phosphate; Pyrophosphate; Tetradecanoyl-CoA ; Undecanoyl-CoA; Water

References:
PMID 16678169, PMID 21173190, PMID 22409430, PMID 18238778, PMID 16460752, PMID 24549054, PMID 7772607, PMID 14702039, PMID 17974005